Path2Models BMID000000140438: beta-Alanine metabolism
Organism: Paenibacillus polymyxa (strain SC2)
5 reactions and 7 genes.
The model assigns no subsystems; reactions are grouped by the KEGG pathway of their KEGG reaction, so a group may be only a fragment of its pathway. Arrows are two-way because the pipeline did not curate directions.

- H(+) + 5'-S-methyl-5'-thioadenosine + spermine(4+) ⇌ spermidine(3+) + S-adenosylmethioninaminium in the intracellular. S-adenosylmethioninamine:spermidine 3-aminopropyltransferase (EC 2.5.1.16, 2.5.1.22), encoded by PPSC2_c0124 or MetaCyc_GBY1_2544_MONOMER. KEGG R02869.
- 3-oxopropanoate + L-glutamate ⇌ beta-alanine zwitterion + 2-oxoglutarate in the intracellular. beta-alanine:2-oxoglutarate aminotransferase (EC 2.6.1.19, 2.6.1.55), encoded by PPSC2_c2585. KEGG R00908.
- H(+) + diphosphate(3-) + AMP + (R)-pantothenate ⇌ beta-alanine zwitterion + ATP + (R)-pantoate in the intracellular. (R)-Pantoate:beta-alanine ligase (AMP-forming) (EC 6.3.2.1), encoded by PPSC2_c3083 or MetaCyc_GBY1_3176_MONOMER. KEGG R02473.
- H(+) + L-aspartate(1-) ⇌ CO(2) + beta-alanine zwitterion in the intracellular. L-aspartate 1-carboxy-lyase (beta-alanine-forming) (EC 4.1.1.11, 4.1.1.15), encoded by PPSC2_c3082 or MetaCyc_GBY1_3175_MONOMER. KEGG R00489.
- 3-oxopropanoate + L-alanine zwitterion ⇌ beta-alanine zwitterion + pyruvate in the intracellular. L-Alanine:3-oxopropanoate aminotransferase (EC 2.6.1.18), encoded by PPSC2_c2585. KEGG R00907.

Genes: PPSC2_c0124, MetaCyc_GBY1_2544_MONOMER, PPSC2_c2585, PPSC2_c3083, MetaCyc_GBY1_3176_MONOMER, PPSC2_c3082, MetaCyc_GBY1_3175_MONOMER